Exchange and demand reactions in an organism or community that the file does not name
Subsystem of tullyi_gcf (tomstoten/bionetwork_project), a genome-scale metabolic model of an organism or community that the file does not name. It holds 54 reactions.

Boundary reactions, extracellular, both ways: Ca2+; ps_BS; fe3; 3MOP; FADH2; Manganese(IV) oxide; Episterol; Mg; HYXN; N2; L-met-L-ala; 1-Phosphatidyl-myo-inositol; K+; Dethiobiotin; L-Histidine; gly-L-asn; TPP; Na+; L-Leucine; hexacosanoate; Tetrathionate; Glycerophosphoglycerol; 3-Methyl-2-oxobutanoate; Tetrahydrofolate; Co3+; H+; methymenaquinol 7; Glycine; H2O; mql7; L-Alanine; L-Arginine; L-Asparagine; L-Aspartate; L-Cysteine; L-Glutamine; L-Glutamate; L-Isoleucine; L-Lysine; L-Methionine; L-Phenylalanine; L-Proline; L-Serine; L-Threonine; L-Tryptophan; L-Tyrosine; L-Valine; D-Glucose; Co2+; Mn2+; Fe2+; Cl-; Histidine.

Boundary reactions, cytosol, leaves the system: Biomass.